Tyrosine metabolism in an organism or community that the file does not name
Subsystem of 1496.3132.PATRIC.KEGGprot.bhi (csbl/cdifficile_diet_interactions), a genome-scale metabolic model of an organism or community that the file does not name. It holds 5 reactions and 7 genes.
The model file names no subsystems; reactions are grouped by the subsystem or pathway that their identifiers have in BiGG, VMH, KEGG or MetaCyc, so a group may be only a fragment of its pathway.
Gene identifiers with a prefix, such as pdc:CDIF630_03291, appear to be sequence matches in KEGG and can belong to other species.

reaction | equation | compartment | EC | gene rule | PMID
3,4-Dihydroxyphenylglycolaldehyde Reductase | 3,4-Dihydroxymandelaldehyde + NADH + H+ ⇌ 3,4-Dihydroxyphenylethyleneglycol + NAD | cytosol | 1.1.1.1 | pdc:CDIF630_03291 or toc:Toce_0214 or cdc:CD196_0353 or cdc:CD196_2753 or pfu:PF0075 | -
3-Fumarylpyruvate Fumarylhydrolase | 3-Fumarylpyruvate + H2O → Fumarate + Pyruvate + H+ | cytosol | 3.7.1.-, 3.7.1.20, 3.7.1.5 | gej:A0V43_04730 or aqt:FN924_17550 | -
Homogentisate:oxygen 1,2-oxidoreductase (decyclizing) | O2 + Homogentisate → 4-Maleylacetoacetate + H+ | cytosol | 1.13.11.5 | - | -
Maleylacetoacetate Isomerase | 4-Maleylacetoacetate ⇌ Fumarylacetoacetate | cytosol | 5.2.1.2 | - | -
4-Fumarylacetoacetate Fumarylhydrolase | Fumarylacetoacetate + H2O → H+ + Fumarate + Acetoacetate | cytosol | 3.7.1.2 | - | -

Genes: pdc:CDIF630_03291, toc:Toce_0214, cdc:CD196_0353, cdc:CD196_2753, pfu:PF0075, gej:A0V43_04730, aqt:FN924_17550